# Biosynthesis of unsaturated fatty acids - Vibrio sp. STUT-A11
KEGG pathway vib01040
Organism: Vibrio sp. STUT-A11 (Prokaryotes > Bacteria > other Gammaproteobacteria > Vibrio)
The steps and any description are KEGG's general ones. This genome's genes are matched to them by orthology.
Only part of this genome's gene assignments is listed here.
Class: Metabolism > Lipid metabolism

Reactions:
* Palmitoyl-CoA => Hexadecanoic acid. Palmitoyl-CoA + H2O <=> CoA + Hexadecanoic acid (R01274, EC 3.1.2.20). Catalysed by acyl-CoA thioesterase II: VspSTUT11_20860.
